One subsystem of AC (cumbof/muODE), a genome-scale metabolic model of an organism or community that the file does not name: 41 reactions and 2 genes.

- CoA + 3-Oxoadipyl-CoA -> Acetyl-CoA + Succinyl-CoA in the cytosol. Succinyl-CoA:acetyl-CoA C-acyltransferase (EC 2.3.1.16, 2.3.1.9), encoded by CP102254_1_2108.
- Acetyl-CoA + Propionyl-CoA <-> CoA + 2-Methylacetoacetyl-CoA in the cytosol. acetyl-CoA:propanoyl-CoA 2-C-acetyltransferase (EC 2.3.1.16, 2.3.1.9), encoded by CP102254_1_2108.
- Acetyl-CoA + Butyryl-CoA <-> CoA + 3-Oxohexanoyl-CoA in the cytosol. butanoyl-CoA:acetyl-CoA C-butanoyltransferase (EC 2.3.1.16, 2.3.1.9), encoded by CP102254_1_2108.
- NAD + (S)-Hydroxyhexanoyl-CoA <-> H+ + NADH + 3-Oxohexanoyl-CoA in the cytosol. (S)-Hydroxyhexanoyl-CoA:NAD+ oxidoreductase (EC 1.1.1.35), encoded by CP102254_1_2106.
- Acetyl-CoA + Octanoyl-CoA <-> CoA + 3-Oxodecanoyl-CoA in the cytosol. Octanoyl-CoA:acetyl-CoA C-acyltransferase (EC 2.3.1.16, 2.3.1.9), encoded by CP102254_1_2108.
- NAD + (S)-Hydroxydecanoyl-CoA <-> H+ + NADH + 3-Oxodecanoyl-CoA in the cytosol. (S)-Hydroxydecanoyl-CoA:NAD+ oxidoreductase (EC 1.1.1.35), encoded by CP102254_1_2106.
- Acetyl-CoA + Myristoyl-CoA <-> CoA + 3-Oxopalmitoyl-CoA in the cytosol. myristoyl-CoA:acetylCoA C-myristoyltransferase (EC 2.3.1.16, 2.3.1.9), encoded by CP102254_1_2108.
- NAD + (S)-3-Hydroxyhexadecanoyl-CoA <-> H+ + NADH + 3-Oxopalmitoyl-CoA in the cytosol. (S)-3-Hydroxyhexadecanoyl-CoA:NAD+ oxidoreductase (EC 1.1.1.35), encoded by CP102254_1_2106.
- Acetyl-CoA + Decanoyl-CoA <-> CoA + 3-Oxododecanoyl-CoA in the cytosol. Decanoyl-CoA:acetyl-CoA C-acyltransferase (EC 2.3.1.16, 2.3.1.9), encoded by CP102254_1_2108.
- NAD + (S)-3-Hydroxydodecanoyl-CoA <-> H+ + NADH + 3-Oxododecanoyl-CoA in the cytosol. (S)-3-Hydroxydodecanoyl-CoA:NAD+ oxidoreductase (EC 1.1.1.35), encoded by CP102254_1_2106.
- Acetyl-CoA + Hexanoyl-CoA <-> CoA + 3-Oxooctanoyl-CoA in the cytosol. Hexanoyl-CoA:acetyl-CoA C-acyltransferase (EC 2.3.1.16, 2.3.1.9), encoded by CP102254_1_2108.
- NAD + (S)-Hydroxyoctanoyl-CoA <-> H+ + NADH + 3-Oxooctanoyl-CoA in the cytosol. (S)-Hydroxyoctanoyl-CoA:NAD+ oxidoreductase (EC 1.1.1.35), encoded by CP102254_1_2106.
- CoA + Benzoyl acetyl-CoA <-> H+ + Acetyl-CoA + Benzoyl-CoA in the cytosol. rxn03796 (EC 2.3.1.16, 2.3.1.9), encoded by CP102254_1_2108.
- Acetyl-CoA + Acyl-CoA <-> CoA + 3-Oxoacyl-CoA in the cytosol. Acyl-CoA:acetyl-CoA C-acyltransferase (EC 2.3.1.16, 2.3.1.9), encoded by CP102254_1_2108.
- NAD + (S)-3-Hydroxyacyl-CoA <-> H+ + NADH + 3-Oxoacyl-CoA in the cytosol. (3S)-3-Hydroxyacyl-CoA:NAD+ oxidoreductase (EC 1.1.1.35), encoded by CP102254_1_2106.
- Acetyl-CoA + Lauroyl-CoA <-> CoA + 3-Oxotetradecanoyl-CoA in the cytosol. Lauroyl-CoA:acetyl-CoA C-acyltransferase (EC 2.3.1.16, 2.3.1.9), encoded by CP102254_1_2108.
- H+ + NADH + 3-Oxotetradecanoyl-CoA -> NAD + (S)-3-Hydroxytetradecanoyl-CoA in the cytosol. (S)-3-Hydroxytetradecanoyl-CoA:NAD+ oxidoreductase (EC 1.1.1.35), encoded by CP102254_1_2106.
- Acetyl-CoA + OPC6-CoA <-> CoA + 3-Oxo-OPC8-CoA in the cytosol. rxn07681 (EC 2.3.1.16, 2.3.1.9), encoded by CP102254_1_2108.
- NAD + 3-Hydroxy-OPC8-CoA <-> H+ + NADH + 3-Oxo-OPC8-CoA in the cytosol. rxn07680 (EC 1.1.1.35), encoded by CP102254_1_2106.
- Acetyl-CoA + OPC4-CoA <-> CoA + 3-Oxo-OPC6-CoA in the cytosol. rxn07685 (EC 2.3.1.16, 2.3.1.9), encoded by CP102254_1_2108.
- NAD + 3-Hydroxy-OPC6-CoA <-> H+ + NADH + 3-Oxo-OPC6-CoA in the cytosol. rxn07684 (EC 1.1.1.35), encoded by CP102254_1_2106.
- Acetyl-CoA + (+)-7-Isojasmonic acid CoA <-> CoA + 3-Oxo-OPC4-CoA in the cytosol. rxn07689 (EC 2.3.1.16, 2.3.1.9), encoded by CP102254_1_2108.
- NAD + 3-Hydroxy-OPC4-CoA <-> H+ + NADH + 3-Oxo-OPC4-CoA in the cytosol. rxn07688 (EC 1.1.1.35), encoded by CP102254_1_2106.
- Acetyl-CoA + (4Z,7Z,10Z,13Z,16Z,19Z)-Docosahexaenoyl-CoA <-> CoA + (6Z,9Z,12Z,15Z,18Z,21Z)-3-Oxotetracosahexa-6,9,12,15,18,21-enoyl-CoA in the cytosol. rxn07727 (EC 2.3.1.16, 2.3.1.9), encoded by CP102254_1_2108.
- Acetyl-CoA + (4Z,7Z,10Z,13Z,16Z)-Docosapentaenoyl-CoA <-> CoA + (6Z,9Z,12Z,15Z,18Z)-3-Oxotetracosapenta-6,9,12,15,18-enoyl-CoA in the cytosol. rxn07743 (EC 2.3.1.16, 2.3.1.9), encoded by CP102254_1_2108.
- CoA + 7-Methyl-3-oxo-6-octenoyl-CoA <-> Acetyl-CoA + 5-Methylhex-4-enoyl-CoA in the cytosol. 7-methyl-3-oxo-6-octenoyl-CoA:acetyl-CoA C-acyltransferase (EC 2.3.1.16, 2.3.1.9), encoded by CP102254_1_2108.
- CoA + 5-Methyl-3-oxo-4-hexenoyl-CoA <-> H+ + Acetyl-CoA + Dimethylacryloyl-CoA in the cytosol. 3-methylcrotonyl-CoA:acetyl-CoA C-acyltransferase (EC 2.3.1.16, 2.3.1.9), encoded by CP102254_1_2108.
- NAD + (S)-3-Hydroxybutyryl-CoA <-> H+ + NADH + Acetoacetyl-CoA in the cytosol. (S)-3-Hydroxybutanoyl-CoA:NAD+ oxidoreductase (EC 1.1.1.35), encoded by CP102254_1_2106.
- NAD + 3alpha,7alpha,24-Trihydroxy-5beta-cholestanoyl-CoA <-> H+ + NADH + 3alpha,7alpha-Dihydroxy-5beta-24-oxocholestanoyl-CoA in the cytosol. 3alpha,7alpha,24-trihydroxy-5beta-cholestanoyl-CoA:NAD+ oxidoreductase (EC 1.1.1.35), encoded by CP102254_1_2106.
- CoA + 3alpha,7alpha-Dihydroxy-5beta-24-oxocholestanoyl-CoA -> Propionyl-CoA + Chenodeoxyglycocholoyl-CoA in the cytosol. acetyl-CoA C-acyltransferase, putative / 3-ketoacyl-CoA thiolase, putative (EC 2.3.1.16, 2.3.1.9), encoded by CP102254_1_2108.
- Propionyl-CoA + Choloyl-CoA <-> CoA + 3alpha,7alpha,12alpha-Trihydroxy-5beta-24-oxocholestanoyl-CoA in the cytosol. 3alpha,7alpha,12alpha-trihydroxy-5beta-cholanoyl-CoA:propanoyl-CoA C-acyltransferase (EC 2.3.1.176), encoded by CP102254_1_2108.
- NAD + 3alpha,7alpha,12alpha,24-Tetrahydroxy-5beta-cholestanoyl-CoA <-> H+ + NADH + 3alpha,7alpha,12alpha-Trihydroxy-5beta-24-oxocholestanoyl-CoA in the cytosol. 3alpha,7alpha,12alpha,24-tetrahydroxy-5beta-cholestanoyl-CoA:NAD+ oxidoreductase (EC 1.1.1.35), encoded by CP102254_1_2106.
- NAD + (24R,25R)-3alpha,7alpha,12alpha,24-Tetrahydroxy-5beta-cholestan-26- oyl-CoA <-> H+ + NADH + 3alpha,7alpha,12alpha-Trihydroxy-5beta-24-oxocholestanoyl-CoA in the cytosol. 3alpha,7alpha,12alpha,24-tetrahydroxy-5beta-cholestanoyl-CoA:NAD+ oxidoreductase (EC 1.1.1.35), encoded by CP102254_1_2106.
- Propionyl-CoA + 4,8,12-Trimethyltridecanoyl-CoA <-> CoA + 3-Oxopristanoyl-CoA in the cytosol. 4,8,12-Trimethyltridecanoyl-CoA:propanoyl-CoA C2-4,8,12-trimethyltridecanoyltransferase (EC 2.3.1.176), encoded by CP102254_1_2108.
- Propionyl-CoA + Chenodeoxycholoyl-CoA <-> CoA + 3alpha,7alpha-Dihydroxy-5beta-24-oxocholestanoyl-CoA in the cytosol. Propanoyl-CoA:acetyl-CoA C-acyltransferase (EC 2.3.1.176), encoded by CP102254_1_2108.
- NAD + (Hydroxymethylphenyl)succinyl-CoA <-> H+ + NADH + Benzoylsuccinyl-CoA in the cytosol. (3S)-3-Hydroxyacyl-CoA:NAD+ oxidoreductase (EC 1.1.1.35), encoded by CP102254_1_2106.
- H+ + NADH + 3-Oxoadipyl-CoA -> NAD + (3S)-3-Hydroxyadipyl-CoA in the cytosol. (S)-3-hydroxyacyl-CoA:NAD+ oxidoreductase (EC 1.1.1.35), encoded by CP102254_1_2106.
- NAD + 3-Hydroxy-5-methylhex-4-enoyl-CoA <-> H+ + NADH + 5-Methyl-3-oxo-4-hexenoyl-CoA in the cytosol. 3-hydroxy-5-methylhex-4-enoyl-CoA:NAD+ oxidoreductase (EC 1.1.1.35), encoded by CP102254_1_2106.
- NAD + (S)-3-Hydroxyoctadecanoyl-CoA -> H+ + NADH + 3-Oxostearoyl-CoA in the cytosol. 3-hydroxyacyl-CoA dehydrogenase (3-oxooctadecanoyl-CoA) (EC 1.1.1.35), encoded by CP102254_1_2106.
- CoA + 3-Oxostearoyl-CoA -> H+ + Acetyl-CoA + Palmitoyl-CoA in the cytosol. 3-ketoacyl-CoA thiolase (EC 2.3.1.16, 2.3.1.9), encoded by CP102254_1_2108.
- NAD + (2R)-3-hydroxy-2-methylpropanoate <-> H+ + NADH + (2S)-2-methyl-3-oxopropanoate in the cytosol. 3-Hydroxy-2-methylpropanoate:NAD+ oxidoreductase (EC 1.1.1.35), encoded by CP102254_1_2106.

Genes: CP102254_1_2108, CP102254_1_2106

Subsystem: cholesterol degradation to androstenedione I (cholesterol oxidase)